Organism: Mus musculus
Category: Metabolite Pathway / Metabolic

Summary
A triglyceride (TG, triacylglycerol, TAG, or triacylglyceride) is an ester derived from glycerol and three fatty acids. Triglycerides are the main constituents of body fat in humans and other animals, as well as vegetable fat. They are also present in the blood to enable the bidirectional transference of adipose fat and blood glucose from the liver, and are a major component of human skin oils. (Wikipedia) De novo biosynthesis of triglycerides is also known as the phosphatidic acid pathway, and it is mainly associated with the liver and adipose tissue. All membrane-localized enzymes are coloured dark green in the image. First, dihydroxyacetone phosphate (or glycerone phosphate) from glycolysis is used by the cytosolic enzyme glycerol-3-phosphate dehydrogenase [NAD(+)] to synthesize sn-glycerol 3-phosphate. Second, the mitochondrial outer membrane enzyme glycerol-3-phosphate acyltransferase esterifies an acyl-group to the sn-1 position of sn-glycerol 3-phosphate to form 1-acyl-sn-glycerol 3-phosphate (lysophosphatidic acid or LPA). The next three steps are localized to the endoplasmic reticulum membrane. The enzyme 1-acyl-sn-glycerol-3-phosphate acyltransferase converts LPA into phosphatidic acid (1,2-diacyl-sn-glycerol 3-phosphate) by esterifying an acyl-group to the sn-2 position of the glycerol backbone. Next, magnesium-dependent phosphatidate phosphatase catalyzes the conversion of phosphatidic acid into diacylglycerol. Last, the enzyme diacylglycerol O-acyltransferase synthesizes triacylglycerol from diacylglycerol and a fatty acyl-CoA.

Reactions among these elements
1. PA(16:1(9Z)/16:0) + Water => DG(16:1(9Z)/16:0/0:0) + Phosphate; catalysed by Phosphatidate phosphatase
2. DG(16:1(9Z)/16:0/0:0) + Adrenoyl-CoA => TG(16:1(9Z)/16:0/22:4(7Z,10Z,13Z,16Z)) + Coenzyme A; catalysed by Diacylglycerol O-acyltransferase
3. Dihydroxyacetone phosphate + NADH => Glycerol 3-phosphate + NAD; catalysed by Glycerol-3-phosphate dehydrogenase [NAD(+)], cytoplasmic (Gpd1)
4. Palmitoleyl-CoA + Glycerol 3-phosphate => Coenzyme A + LysoPA(16:1(9Z)/0:0); catalysed by Glycerol-3-phosphate acyltransferase (Gpam), glycerol-3-phosphate acyltransferase

Proteins
Glycerol-3-phosphate dehydrogenase [NAD(+)], cytoplasmic (Gpd1, P13707); Glycerol-3-phosphate dehydrogenase [NAD(+)], cytoplasmic (Gpd1, Q5DTS5); Glycerol-3-phosphate acyltransferase; 1-acyl-sn-glycerol-3-phosphate acyltransferase

Genes in the diagram
Gpam, Agpat1, Lpin1, Dgat1

Metabolites
Adrenoyl-CoA; Coenzyme A; DG(16:1(9Z)/16:0/0:0); Dihydroxyacetone phosphate; Glycerol 3-phosphate; Hydrogen Ion; LysoPA(16:1(9Z)/0:0); NAD; NADH; PA(16:1(9Z)/16:0); Palmitoleyl-CoA; Phosphate; TG(16:1(9Z)/16:0/22:4(7Z,10Z,13Z,16Z)); Water

References
PMID 3027100, PMID 3755721, PMID 3015943, PMID 1721057, PMID 16682971, PMID 16141072, PMID 9299423, PMID 14656967, PMID 15367102, PMID 11792863, PMID 11138012, PMID 9789033

Pathway: De Novo Triacylglycerol Biosynthesis TG(16:1(9Z)/16:0/22:4(7Z,10Z,13Z,16Z)) (SMP0135292)